One subsystem of PlantCoreMetabolism v1.3.0 (cropsinsilico/tissue-specific-FBA-models), a genome-scale metabolic model of an organism or community that the file does not name: 4 reactions.

reaction | equation | compartment | EC | gene rule | PMID
F16ALDOLASE-RXN:Fructose-bisphosphate aldolase | FRUCTOSE-16-DIPHOSPHATE <-> Glyceraldehyde3-phosphate + DIHYDROXY-ACETONE-PHOSPHATE | plastid | 4.1.2.13 | - | -
F16ALDOLASE-RXN:Fructose-bisphosphate aldolase | FRUCTOSE-16-DIPHOSPHATE <-> Glyceraldehyde3-phosphate + DIHYDROXY-ACETONE-PHOSPHATE | cytoplasm | 4.1.2.13 | - | -
PHOSGLYPHOS-RXN:Phosphoglycerate kinase | 0.9 ATP + 0.1 aATP + 3-Phosphoglycerate + 0.1 H+ <-> 0.8 ADP + 0.2 aADP + 1,3-Bisphospho-D-glycerate | plastid | 2.7.2.3 | - | -
PHOSGLYPHOS-RXN:Phosphoglycerate kinase | 0.35 aATP + 0.15 H+ + 3-Phosphoglycerate + 0.65 ATP <-> 0.5 ADP + 0.5 aADP + 1,3-Bisphospho-D-glycerate | cytoplasm | 2.7.2.3 | - | -

Subsystem: glycolysisI, gluconeogenesis, glycolysisIV(plantcytosol), formaldehydeassimilationIII(dihydroxyacetonecycle), Calvin-Benson-Basshamcycle